GCF_903181455.1 (pascalaldo/bigg_models_data): Transport of unknown mechanism
Organism: an organism or community that the file does not name
5 reactions.
The model file names no subsystems; reactions are grouped by the subsystem or pathway that their identifiers have in BiGG, VMH, KEGG or MetaCyc, so a group may be only a fragment of its pathway.

reaction | equation | compartment | EC | gene rule | PMID
DH23t | 2,3-Dihydroxybenzoate [cytosol] + H+ [cytosol] => 2,3-dihydroxybenzoate [extracellular space] | several | - | - | -
Boundary reactions, cytosol, both ways: Biotin.
Boundary reactions, extracellular space, leaves the system: Hydroxylamine.
Boundary reactions, extracellular space, both ways: Thiamin; Trimethylamine.